Pentose Phosphate Pathway in an organism or community that the file does not name
Subsystem of iSB619_model (bjyurkovich/escher-interactive), a genome-scale metabolic model of an organism or community that the file does not name. It holds 5 reactions and 1 gene.

reaction | equation | compartment | EC | gene rule | PMID
G6PDH2r: Glucose 6-phosphate dehydrogenase | D-Glucose 6-phosphate + Nicotinamide adenine dinucleotide phosphate <-> 6-phospho-D-glucono-1,5-lactone + Nicotinamide adenine dinucleotide phosphate - reduced + H+ | cytosol | 1.1.1.363, 1.1.1.49 | None | -
GND: Phosphogluconate dehydrogenase | 6-Phospho-D-gluconate + Nicotinamide adenine dinucleotide phosphate -> CO2 + Nicotinamide adenine dinucleotide phosphate - reduced + D-Ribulose 5-phosphate | cytosol | 1.1.1.351, 1.1.1.44 | None | -
PPM: Phosphopentomutase | Alpha-D-Ribose 1-phosphate <-> Alpha-D-Ribose 5-phosphate | cytosol | 5.4.2, 5.4.2.2, 5.4.2.7 | None | -
TKT1: Transketolase | Alpha-D-Ribose 5-phosphate + D-Xylulose 5-phosphate <-> Glyceraldehyde 3-phosphate + Sedoheptulose 7-phosphate | cytosol | 2.2.1.1 | None | -
RBK: Ribokinase | D-Ribose + ATP -> H+ + Alpha-D-Ribose 5-phosphate + ADP | cytosol | 2.7.1.15 | None | -